model_with_databases_subs (diCenzo-Lab/011_2023_Soybean_FBA): Arginine biosynthesis rn00250 Alanine, aspartate and glutamate metabolism rn00430 Taurine and hypotaurine metabolism rn00910 Nitrogen metabolism rn01100 Metabolic pathways rn01120 Microbial metabolism in diverse environments
Organism: an organism or community that the file does not name
3 reactions and 17 genes.

- Leave_GLT + Leave_NAD + Leave_WATER -> Leave_2-KETOGLUTARATE + Leave_AMMONIUM + Leave_NADH + Leave_PROTON in the mitochondrion. Leave R GLUTAMATE-DEHYDROGENASE-RXN m, encoded by Leave_GN7V-53809 or Leave_GN7V-45912 or Leave_GN7V-63547 or Leave_GN7V-50276 or Leave_GN7V-42302 or Leave_GN7V-61333 or Leave_GN7V-43745 or Leave_GN7V-63988.
- Root_GLT + Root_NAD + Root_WATER -> Root_2-KETOGLUTARATE + Root_AMMONIUM + Root_NADH + Root_PROTON in the mitochondrion. Root R GLUTAMATE-DEHYDROGENASE-RXN m, encoded by Root_GN7V-53809 or Root_GN7V-45912 or Root_GN7V-63547 or Root_GN7V-50276 or Root_GN7V-42302 or Root_GN7V-61333 or Root_GN7V-43745 or Root_GN7V-63988.
- Nodule_MNXM2 + Nodule_MNXM89557 + Nodule_NAD -> Nodule_2-KETOGLUTARATE + Nodule_MNXM15 + Nodule_MNXM1 + Nodule_NADH in the mitochondrion. Nodule R GLUTAMATE-DEHYDROGENASE-RXN m, encoded by Nodule_GN7V-42302.